Organism: Mus musculus
Category: Metabolite Pathway / Metabolic
Propagated by homology from PW016212

## Description
Phosphatidylethanolamines (PE) are a class of phospholipids that incorporate a phosphoric acid headgroup into a diacylglycerol backbone. They are the second most abundant phospholipid in eukaryotic cell membranes, and contrary to phosphatidylcholine, it is concentrated with phosphatidylserine in the cell membrane's inner leaflet. In the visualization, all enzymes that are dark green in colour are membrane-localized. The first pathway synthesizes phosphatidylethanolamine from ethanolamine via the Kennedy pathway. First, the cytosol-localized enzyme choline/ethanolamine kinase catalyzes the conversion of choline into phosphocholine. Second, choline-phosphate cytidylyltransferase, localized to the endoplasmic reticulum membrane, catalyzes the conversion of phosphocholine to CDP-choline. Last, choline/ethanolaminephosphotransferase catalyzes phosphatidylcholine biosynthesis from CDP-choline. It requires either magnesium or manganese ions as cofactors. Phosphatidylethanolamine is also synthesized from phosphatidylserine at the mitochondrial inner membrane by phosphatidylserine decarboxylase. Phosphatidylserine, itself, is synthesized using a base-exchange reaction with phosphatidylcholine. This reaction is catalyzed by phosphatidylserine synthase which is located in the endoplasmic reticulum membrane.

## Proteins
Phosphatidylserine synthase 1 (Ptdss1, Q99LH2); Ethanolamine-phosphate cytidylyltransferase (Pcyt2, Q922E4); Choline kinase alpha (Chka, O54804); Choline/ethanolaminephosphotransferase 1 (Cept1, Q8BGS7); Phosphatidylserine decarboxylase proenzyme, mitochondrial (Pisd, Q8BSF4)

## Metabolites
Adenosine diphosphate; Adenosine triphosphate; CDP-Ethanolamine; Carbon dioxide; Choline; Cytidine monophosphate; Cytidine triphosphate; DG(18:3(6Z,9Z,12Z)/22:5(4Z,7Z,10Z,13Z,16Z)/0:0); Ethanolamine; Hydrogen Ion; L-Serine; O-Phosphoethanolamine; PC(18:3(6Z,9Z,12Z)/22:5(4Z,7Z,10Z,13Z,16Z)); PE(18:3(6Z,9Z,12Z)/22:5(4Z,7Z,10Z,13Z,16Z)); PS(18:3(6Z,9Z,12Z)/22:5(4Z,7Z,10Z,13Z,16Z)); Pyrophosphate

## Steps
1. Ethanolamine + Adenosine triphosphate => Adenosine diphosphate + Hydrogen Ion + O-Phosphoethanolamine; catalyst: Choline kinase alpha (Chka); EC 2.7.1.82
2. Cytidine triphosphate + O-Phosphoethanolamine => CDP-Ethanolamine + Pyrophosphate; catalyst: Ethanolamine-phosphate cytidylyltransferase (Pcyt2); EC 2.7.7.14
3. DG(18:3(6Z,9Z,12Z)/22:5(4Z,7Z,10Z,13Z,16Z)/0:0) + CDP-Ethanolamine => Cytidine monophosphate + PE(18:3(6Z,9Z,12Z)/22:5(4Z,7Z,10Z,13Z,16Z)); catalyst: Choline/ethanolaminephosphotransferase 1 (Cept1)
4. Transport: PE(18:3(6Z,9Z,12Z)/22:5(4Z,7Z,10Z,13Z,16Z)) [Endoplasmic Reticulum Membrane] => PE(18:3(6Z,9Z,12Z)/22:5(4Z,7Z,10Z,13Z,16Z)) [Mitochondrial Inner Membrane]
5. PC(18:3(6Z,9Z,12Z)/22:5(4Z,7Z,10Z,13Z,16Z)) + L-Serine => Choline + PS(18:3(6Z,9Z,12Z)/22:5(4Z,7Z,10Z,13Z,16Z)); catalyst: Phosphatidylserine synthase 1 (Ptdss1); EC 2.7.8.-
6. Transport: PS(18:3(6Z,9Z,12Z)/22:5(4Z,7Z,10Z,13Z,16Z)) [Endoplasmic Reticulum Membrane] => PS(18:3(6Z,9Z,12Z)/22:5(4Z,7Z,10Z,13Z,16Z)) [Mitochondrial Inner Membrane]
7. PS(18:3(6Z,9Z,12Z)/22:5(4Z,7Z,10Z,13Z,16Z)) => Carbon dioxide + PE(18:3(6Z,9Z,12Z)/22:5(4Z,7Z,10Z,13Z,16Z)); catalyst: Phosphatidylserine decarboxylase proenzyme, mitochondrial (Pisd)

## Linked pathways
Phosphatidylcholine Biosynthesis via PC(18:3(6Z,9Z,12Z)/22:5(4Z,7Z,10Z,13Z,16Z))

## References
PMID 19468303, PMID 15489334, PMID 15161093, PMID 21183079, PMID 10432300, PMID 16141072, PMID 6862014

Pathway: Phosphatidylethanolamine Biosynthesis PE(18:3(6Z,9Z,12Z)/22:5(4Z,7Z,10Z,13Z,16Z)) (SMP0071525, PW072541)